One subsystem of AGORA 1.03 Brevibacterium linens BL2, a genome-scale metabolic model of Brevibacterium linens BL2: 4 reactions and 5 genes.

1. Adenine Phosphoribosyltransferase, EC 2.4.2.7, 2.4.2.8
   Adenine + 5-Phospho-alpha-D-ribose 1-diphosphate -> AMP + Diphosphate  (cytosol)
   Genes: g.878.peg.201

2. Guanine Phosphoribosyltransferase, EC 2.4.2.22, 2.4.2.7, 2.4.2.8
   Guanine + 5-Phospho-alpha-D-ribose 1-diphosphate -> GMP + Diphosphate  (cytosol)
   Genes: g.878.peg.196 or g.878.peg.2713

3. Hypoxanthine Phosphoribosyltransferase (Hypoxanthine), EC 2.4.2.8
   Hypoxanthine + 5-Phospho-alpha-D-ribose 1-diphosphate -> IMP + Diphosphate  (cytosol)
   Genes: g.878.peg.196

4. uracil phosphoribosyltransferase, EC 2.4.2.9
   5-Phospho-alpha-D-ribose 1-diphosphate + uracil -> Diphosphate + UMP  (cytosol)
   Genes: (g.878.peg.5 or g.878.peg.1080) and g.878.peg.5

Genes: g.878.peg.201, g.878.peg.196, g.878.peg.2713, g.878.peg.5, g.878.peg.1080

Subsystem: Nucleotide salvage pathway